One subsystem of iEco1053_core (laurashub/BMI206IndividualProject), a genome-scale metabolic model of an organism or community that the file does not name: 44 reactions and 42 genes.

reaction | equation | compartment | EC | gene rule | PMID
acetylornithine deacetylase | N2-Acetyl-L-ornithine + H2O => Acetate + Ornithine | cytosol | 3.5.1.16 | ABE329b | -
ornithine carbamoyltransferase | Carbamoyl phosphate + Ornithine <=> L-Citrulline + H+ + Phosphate | cytosol | 2.1.3.3 | (ABU1952b) or (ADY115) | -
argininosuccinate synthase | L-Aspartate + ATP + L-Citrulline => AMP + N(omega)-(L-Arginino)succinate + H+ + Diphosphate | cytosol | 6.3.4.5 | ABE28bc | -
argininosuccinate lyase | N(omega)-(L-Arginino)succinate <=> L-Arginine + Fumarate | cytosol | 4.3.2.1 | ABE32A9 | -
arginine decarboxylase | L-Arginine + H+ => Agmatine + CO2 | cytosol | 4.1.1.19 | ABE34Ab | -
agmatinase | Agmatine + H2O => Putrescine + Urea | cytosol | 3.5.3.11 | ABE25A0 | -
Putrescine Transaminase | 2-Oxoglutarate + Putrescine => 4-Aminobutanal + L-Glutamate | cytosol | 2.6.1.29 | ABE276c | -
Aminobutyraldehyde dehydrogenase | 4-Aminobutanal + H2O + NAD+ => 4-Aminobutanoate + 2 H+ + NADH | cytosol | 1.2.1.19 | ABE12cd | -
4-aminobutyrate transaminase | 4-Aminobutanoate + 2-Oxoglutarate => L-Glutamate + Succinic semialdehyde | cytosol | 2.6.1.19 | (ABE2238) or (ABE111c) | -
N-acetylglutamate synthase | Acetyl-CoA + L-Glutamate => N-Acetyl-L-glutamate + CoA + H+ | cytosol | 2.3.1.1 | ABE241d | -
acetylglutamate kinase | N-Acetyl-L-glutamate + ATP => N-Acetyl-L-glutamyl 5-phosphate + ADP | cytosol | 2.7.2.8 | ABE32A7 | -
N-acetyl-g-glutamyl-phosphate reductase | N-Acetyl-L-glutamate 5-semialdehyde + NADP+ + Phosphate <=> N-Acetyl-L-glutamyl 5-phosphate + H+ + NADPH | cytosol | 1.2.1.38 | ABE32A4 | -
acetylornithine transaminase | N2-Acetyl-L-ornithine + 2-Oxoglutarate <=> N-Acetyl-L-glutamate 5-semialdehyde + L-Glutamate | cytosol | 2.6.1.11 | (ABE2ae0) or (ABE16c0) | -
N-acetylornithine deacetylase | N-Acetyl-L-glutamate 5-semialdehyde + H2O => Acetate + L-Glutamate 5-semialdehyde | cytosol | - | ABE329b | -
L-glutamate 5-semialdehyde dehydratase (spontaneous) | L-Glutamate 5-semialdehyde => 1-Pyrroline-5-carboxylate + H2O + H+ | cytosol | - | none (spontaneous) | -
1-pyrroline-5-carboxylate dehydrogenase | 1-Pyrroline-5-carboxylate + 2 H2O + NAD+ => L-Glutamate + H+ + NADH | cytosol | 1.5.1.12 | ABEd60 | -
glutamate 5-kinase | ATP + L-Glutamate => ADP + L-Glutamate 5-phosphate | cytosol | 2.7.2.11 | ABE33e | -
glutamate-5-semialdehyde dehydrogenase | L-Glutamate 5-phosphate + H+ + NADPH => L-Glutamate 5-semialdehyde + NADP+ + Phosphate | cytosol | 1.2.1.41 | ABE340 | -
2-keto-4-methylthiobutyrate transamination | 2-keto-4-methylthiobutyrate + L-Glutamate => 2-Oxoglutarate + L-Methionine | cytosol | - | NONE | -
Succinylornithine transaminase | 2-Oxoglutarate + N2-Succinyl-L-ornithine => L-Glutamate + N2-Succinyl-L-glutamate 5-semialdehyde | cytosol | - | ABE16c0 | -
Succinylglutamic semialdehyde dehydrogenase | H2O + NAD+ + N2-Succinyl-L-glutamate 5-semialdehyde => 2 H+ + NADH + N2-Succinyl-L-glutamate | cytosol | - | ABE16bc | -
Succinylglutamate desuccinylase | H2O + N2-Succinyl-L-glutamate => L-Glutamate + Succinate | cytosol | - | ABE16b7 | -
pyrroline-5-carboxylate reductase | 1-Pyrroline-5-carboxylate + 2 H+ + NADPH => NADP+ + L-Proline | cytosol | 1.5.1.2 | ABE53A | -
Proline dehydrogenase | FAD + L-Proline => 1-Pyrroline-5-carboxylate + FADH2 + H+ | cytosol | 1.5.99.8 | ABEd60 | -
succinate-semialdehyde dehydrogenase (NAD) | H2O + NAD+ + Succinic semialdehyde => 2 H+ + NADH + Succinate | cytosol | 1.2.1.24 | ABE13e4 | -
succinate-semialdehyde dehydrogenase (NADP) | H2O + NADP+ + Succinic semialdehyde => 2 H+ + NADPH + Succinate | cytosol | 1.2.1.16 | (ABE2236) or (ABE13e4) | -
spermidine synthase | S-Adenosylmethioninamine + Putrescine => 5-Methylthioadenosine + H+ + Spermidine | cytosol | 2.5.1.16 | ABE1A2 | -
methylthioadenosine nucleosidase | 5-Methylthioadenosine + H2O => 5-Methylthio-D-ribose + Adenine | cytosol | 3.2.2.16 | ABE221 | -
5-methylthioribose kinase | 5-Methylthio-D-ribose + ATP => 5-Methylthio-5-deoxy-D-ribose 1-phosphate + ADP + H+ | cytosol | 2.7.1.100 | NONE | -
5-methylthioribose-1-phosphate isomerase | 5-Methylthio-5-deoxy-D-ribose 1-phosphate <=> 5-Methylthio-5-deoxy-D-ribulose 1-phosphate | cytosol | 5.3.1.23 | NONE | -
5-Methylthio-5-deoxy-D-ribulose 1-phosphate dehydratase | 5-Methylthio-5-deoxy-D-ribulose 1-phosphate => 2,3-diketo-5-methylthio-1-phosphopentane + H2O | cytosol | - | NONE | -
2,3-diketo-5-methylthio-1-phosphopentane degradation reaction | 2,3-diketo-5-methylthio-1-phosphopentane + H2O + O2 => 2-keto-4-methylthiobutyrate + Formate + 2 H+ + Phosphate | cytosol | - | NONE | -
2,3-diketo-5-methylthio-1-phosphopentane degradation reaction | 2,3-diketo-5-methylthio-1-phosphopentane + 3 H2O + 2 NAD+ => 2-keto-4-methylthiobutyrate + Formate + 4 H+ + 2 NADH + Phosphate | cytosol | - | NONE | -
Glutathionylspermidine synthetase | ATP + Reduced glutathione + Spermidine => ADP + Glutathionylspermidine + H+ + Phosphate | cytosol | 6.3.1.8 | (ABE264c) or (ABE2683) | -
Glutathionylspermidine amidase | Glutathionylspermidine + H2O => Reduced glutathione + Spermidine | cytosol | 3.5.1.78 | ABE264c | -
Spermidine acetyltransferase | Acetyl-CoA + Spermidine => CoA + H+ + N1-Acetylspermidine | cytosol | 2.3.1.57 | ABE14A6 | -
Spermidine acetyltransferase (N8) | Acetyl-CoA + Spermidine => CoA + H+ + N8-Acetylspermidine | cytosol | 2.3.1.57 | ABE14A6 | -
Arginine succinyltransferase | L-Arginine + Succinyl-CoA => CoA + H+ + N2-Succinyl-L-arginine | cytosol | 2.3.1.109 | ABE16be | -
Succinylarginine dihydrolase | 2 H2O + 2 H+ + N2-Succinyl-L-arginine => CO2 + 2 Ammonium + N2-Succinyl-L-ornithine | cytosol | 2.6.1.69 | ABE16b9 | -
Ornithine Decarboxylase | H+ + Ornithine => CO2 + Putrescine | cytosol | 4.1.1.17 | (ABE2602) or (ABE93a) | -
adenosylmethionine decarboxylase | S-Adenosyl-L-methionine + H+ => S-Adenosylmethioninamine + CO2 | cytosol | 4.1.1.50 | ABE1A0 | -
aminopeptidase (pro-gly) | H2O + L-Prolinylglycine => Glycine + L-Proline | cytosol | 3.4.11.2 | (ABE3681) or (ABE329) or (ABEc63) or (ABE2071) | -
arginine decarboxylase | L-Arginine + H+ => Agmatine + CO2 | periplasm | 4.1.1.19 | ABE25A2 | -
carbamoyl-phosphate synthase (glutamine-hydrolysing) | 2 ATP + L-Glutamine + H2O + Bicarbonate => 2 ADP + Carbamoyl phosphate + L-Glutamate + 2 H+ + Phosphate | cytosol | 6.3.5.5 | ABE76 and ABE79 | -

Subsystem: Arginine and Proline Metabolism